Reactions with no subsystem in Synechocystis sp. PCC 6803
Subsystem of Result_Synechocystis_iJN678 (ankueken/SCC), a genome-scale metabolic model of Synechocystis sp. PCC 6803. It holds 13 reactions and 85 genes.

1. HCO3 equilibration reaction, EC 4.2.1.1
   CO2 + H2O <=> H+ + Bicarbonate  (cytosol)
   Genes: (slr1347) or (slr0051)

2. succinate dehydrogenase (periplasm), EC 1.3.99.1
   Plastoquinone [periplasm] + Succinate [cytosol] => Fumarate [cytosol] + Plastoquinol [periplasm]
   Genes: slr1233 and sll0823 and sll1625

3. Mehler reaction, EC 1.6.3.2
   H+ + 0.5 O2 + NADPH => H2O + NADP+  (cytosol)
   Genes: (sll1521) or (sll0550)

4. cytochrome b6/f complex, EC 1.10.99.1
   2 H+ [cytosol] + 2 Ferricytochrome c6 [thylakoid lumen] + Plastoquinol [thylakoid lumen] => 4 H+ [thylakoid lumen] + 2 Ferrocytochrome c6 [thylakoid lumen] + Plastoquinone [thylakoid lumen]
   Genes: sll1317 and slr0342 and sll1182 and sll1316 and slr1185 and slr0343 and sll0199 and smr0010 and ssl3803 and smr0003 and sml0004 and sll1578 and sll1577 and sll1579 and sll1580 and ssl3093 and slr1878 and sll1051 and sll1471 and slr2051 and slr2067 and slr1986 and ssr3383 and sll0928 and slr0335 and slr1459

5. cytochrome c oxidase, synechocystis (2 protons), EC 1.9.3.1
   4 H+ [cytosol] + 2 Ferrocytochrome c6 [thylakoid lumen] + 0.5 O2 [thylakoid lumen] => 2 H+ [thylakoid lumen] + 2 Ferricytochrome c6 [thylakoid lumen] + H2O [thylakoid lumen]
   Genes: (slr1137 or slr2082) and (sll0813 or slr1136) and (slr1138 or slr2083)

6. photosystem I (ferrocytochrome)
   2 Ferrocytochrome c6 [thylakoid lumen] + 2 Oxidized ferredoxin [cytosol] + 2 Photon [cytosol] => 2 Ferricytochrome c6 [thylakoid lumen] + 2 Reduced ferredoxin [cytosol]
   Genes: slr1834 and slr1835 and ssl0563 and slr0737 and ssr2831 and sll0819 and smr0004 and sml0008 and (sll0629 or ssr0390) and slr1655 and smr0005

7. Cyclic Electron Flow, EC 1.18.1.2
   2 H+ [cytosol] + Plastoquinone [thylakoid lumen] + 2 Reduced ferredoxin [cytosol] => Plastoquinol [thylakoid lumen] + 2 Oxidized ferredoxin [cytosol]
   Genes: ssr2016

8. ferredoxin---NADP+ reductase, EC 1.18.1.2
   H+ + NADP+ + 2 Reduced ferredoxin <=> NADPH + 2 Oxidized ferredoxin  (cytosol)
   Genes: (sll1382 or slr0150 or slr1828 or ssl0020) and sll0248 and slr1643

9. photosystem I (plastocyanin)
   2 Plastocyanin(Cu+) [thylakoid lumen] + 2 Oxidized ferredoxin [cytosol] + 2 Photon [cytosol] => 2 Plastocyanin(Cu2+) [thylakoid lumen] + 2 Reduced ferredoxin [cytosol]
   Genes: slr1834 and slr1835 and ssl0563 and slr0737 and ssr2831 and sll0819 and smr0004 and sml0008 and (sll0629 or ssr0390) and slr1655 and smr0005

10. cytochrome b6/f complex, EC 1.10.99.1
   2 H+ [cytosol] + Plastoquinol [thylakoid lumen] + 2 Plastocyanin(Cu2+) [thylakoid lumen] => 4 H+ [thylakoid lumen] + Plastoquinone [thylakoid lumen] + 2 Plastocyanin(Cu+) [thylakoid lumen]
   Genes: sll1317 and slr0342 and sll1182 and sll1316 and slr1185 and slr0343 and sll0199 and smr0010 and ssl3803 and smr0003 and sml0004 and sll1578 and sll1577 and sll1579 and sll1580 and ssl3093 and slr1878 and sll1051 and sll1471 and slr2051 and slr2067 and slr1986 and ssr3383 and sll0928 and slr0335 and slr1459

11. cytochrome c oxidase, synechocystis (2 protons), EC 1.9.3.1
   4 H+ [cytosol] + 2 Plastocyanin(Cu+) [thylakoid lumen] + 0.5 O2 [thylakoid lumen] => 2 H+ [thylakoid lumen] + 2 Plastocyanin(Cu2+) [thylakoid lumen] + H2O [thylakoid lumen]
   Genes: (slr1137 or slr2082) and (sll0813 or slr1136) and (slr1138 or slr2083)

12. photosystem II
   2 H+ [cytosol] + Plastoquinone [thylakoid lumen] + H2O [thylakoid lumen] + 2 Photon [cytosol] => 2 H+ [thylakoid lumen] + Plastoquinol [thylakoid lumen] + 0.5 O2 [thylakoid lumen]
   Genes: sll1867 and slr1181 and slr1311 and sll0849 and slr0927 and slr0906 and sll0851 and ssr3451 and smr0006 and ssl2598 and sml0001 and smr0008 and sml0005 and smr0007 and sml0003 and smr0009 and sll0427 and sll1418 and sll1194 and sll0258 and sll1398 and slr1739 and sml0002 and sml0007 and slr1645

13. cytochrome oxidase bd (plastocianine-8  2 protons) (lumen)
   Plastoquinol + 0.5 O2 => Plastoquinone + H2O  (thylakoid lumen)
   Genes: slr1379 and slr1380

Genes: sll1317, slr0342, sll1182, sll1316, slr1185, slr0343, sll0199, smr0010, ssl3803, smr0003, sml0004, sll1578, sll1577, sll1579, sll1580, ssl3093, slr1878, sll1051, sll1471, slr2051, slr2067, slr1986, ssr3383, sll0928, slr0335, slr1459, ssr2016, slr1137, slr2082, sll0813, slr1136, slr1138, slr2083, slr1379, slr1380, sll1382, slr0150, slr1828, ssl0020, sll0248, slr1643, slr1347, slr0051, slr1834, slr1835, ssl0563, slr0737, ssr2831, sll0819, smr0004, sml0008, sll0629, ssr0390, slr1655, smr0005, sll1867, slr1181, slr1311, sll0849, slr0927, slr0906, sll0851, ssr3451, smr0006, ssl2598, sml0001, smr0008, sml0005, smr0007, sml0003, smr0009, sll0427, sll1418, sll1194, sll0258, sll1398, slr1739, sml0002, sml0007, slr1645, slr1233, sll0823, sll1625, sll1521, sll0550